KBase model GCF_000226565.1: Valine, leucine and isoleucine biosynthesis
Organism: Brumicola nitratireducens FR1064
9 reactions and 12 genes.
The model file names no subsystems; reactions are grouped by the subsystem or pathway that their identifiers have in BiGG, VMH, KEGG or MetaCyc, so a group may be only a fragment of its pathway.

1. acetyl-CoA:3-methyl-2-oxobutanoate C-acetyltransferase (thioester-hydrolysing, carboxymethyl-forming) (rxn00902_c0), EC 2.3.3.13, 4.1.3.12
   H2O + Acetyl-CoA + 3-Methyl-2-oxobutanoate -> CoA + H+ + 2-Isopropylmalate  (cytosol)
   Genes: GNIT_RS04695
   KEGG R01213

2. 2-Isopropylmalate hydro-lyase (rxn02789_c0), EC 4.2.1.33
   2-Isopropylmalate <-> H2O + 2-Isopropylmaleate  (cytosol)
   Genes: (GNIT_RS15110 and GNIT_RS04680 and GNIT_RS16230) or (GNIT_RS04685 and GNIT_RS16235 and GNIT_RS15115) or (GNIT_RS04685 and GNIT_RS16235 and GNIT_RS16230 and GNIT_RS04680 and GNIT_RS15110 and GNIT_RS15115)
   KEGG R03968

3. 3-Isopropylmalate hydro-lyase (rxn02811_c0), EC 4.2.1.33
   3-Isopropylmalate <-> H2O + 2-Isopropylmaleate  (cytosol)
   Genes: (GNIT_RS15110 and GNIT_RS04680 and GNIT_RS16230) or (GNIT_RS04685 and GNIT_RS16235 and GNIT_RS15115) or (GNIT_RS04685 and GNIT_RS16235 and GNIT_RS16230 and GNIT_RS04680 and GNIT_RS15110 and GNIT_RS15115)
   KEGG R04001

4. (S)-2-Aceto-2-hydroxybutanoate:NADP+ oxidoreductase (isomerizing) (rxn03436_c0), EC 1.1.1.86, 5.4.99.3
   2-Aceto-2-hydroxybutanoate <-> (R)-3-Hydroxy-3-methyl-2-oxopentanoate  (cytosol)
   Genes: GNIT_RS16950
   KEGG R05069

5. (R)-2,3-Dihydroxy-3-methylpentanoate:NADP+ oxidoreductase (isomerizing) (rxn03435_c0), EC 1.1.1.86
   NADP + 2,3-Dihydroxy-3-methylvalerate <-> NADPH + H+ + (R)-3-Hydroxy-3-methyl-2-oxopentanoate  (cytosol)
   Genes: GNIT_RS16950
   KEGG R05068

6. 3-Isopropylmalate:NAD+ oxidoreductase (rxn03062_c0), EC 1.1.1.85
   NAD + 3-Isopropylmalate <-> NADH + H+ + 2-isopropyl-3-oxosuccinate  (cytosol)
   Genes: GNIT_RS04690
   KEGG R04426

7. L-Isoleucine:NAD+ oxidoreductase(deaminating) (rxn01573_c0), EC 1.4.1.9
   H2O + NAD + L-Isoleucine <-> NADH + NH3 + H+ + 3MOP  (cytosol)
   Genes: GNIT_RS10990
   KEGG R02196

8. (R)-2,3-Dihydroxy-3-methylpentanoate hydro-lyase (rxn03437_c0), EC 4.2.1.9
   2,3-Dihydroxy-3-methylvalerate -> H2O + 3MOP  (cytosol)
   Genes: GNIT_RS16135 and GNIT_RS16925
   KEGG R05070

9. (R)-2,3-Dihydroxy-3-methylbutanoate:NADP+ oxidoreductase (isomerizing) (rxn03068_c0), EC 1.1.1.86
   NADP + 2,3-Dihydroxy-isovalerate <-> NADPH + H+ + 2-Oxo-3-hydroxyisovalerate  (cytosol)
   Genes: GNIT_RS16950
   KEGG R04440